RNA polymerase - Bacillus thuringiensis YBT-1518
KEGG pathway bthu03020
Organism: Bacillus thuringiensis YBT-1518 (Prokaryotes > Bacteria > Bacilli > Bacillus)
Derived from the reference map by orthology, which does not show that the pathway is active here.
Class: Genetic Information Processing > Transcription

[Genes]
rpoB (YBT1518_00495): DNA-directed RNA polymerase subunit beta [K03043; EC 2.7.7.6]
YBT1518_00500: DNA-directed RNA polymerase subunit beta' [K03046; EC 2.7.7.6]
YBT1518_00675: DNA-directed RNA polymerase subunit alpha [K03040; EC 2.7.7.6]
rpoZ (YBT1518_21210): DNA-directed RNA polymerase subunit omega [K03060; EC 2.7.7.6]
YBT1518_30035: DNA-directed RNA polymerase subunit delta [K03048]
